One subsystem of EMBL GEMs Eisenbergiella tayi NML 110608, a genome-scale metabolic model of Eisenbergiella tayi NML 110608: 22 reactions and 25 genes.
The model file names no subsystems; reactions are grouped by the subsystem or pathway that their identifiers have in BiGG, VMH, KEGG or MetaCyc, so a group may be only a fragment of its pathway.

1. 3-deoxy-D-arabino-heptulosonate 7-phosphate synthetase, EC 2.5.1.54
   D-Erythrose 4-phosphate + H2O + Phosphoenolpyruvate -> 2-Dehydro-3-deoxy-D-arabino-heptonate 7-phosphate + Phosphate  (cytosol)
   Genes: aroF or BLA28_RS29530

2. 3-dehydroquinate synthase, EC 4.2.3.4
   2-Dehydro-3-deoxy-D-arabino-heptonate 7-phosphate -> 3-Dehydroquinate + Phosphate  (cytosol)
   Genes: aroB

3. 3-dehydroquinate dehydratase, irreversible, EC 4.2.1.10
   3-Dehydroquinate -> 3-Dehydroshikimate + H2O  (cytosol)
   Genes: WP_081331370.1

4. Shikimate dehydrogenase, EC 1.1.1.282
   3-Dehydroshikimate + H+ + Nicotinamide adenine dinucleotide phosphate - reduced <-> Nicotinamide adenine dinucleotide phosphate + Shikimate  (cytosol)

5. Shikimate kinase, EC 2.7.1.71
   ATP + Shikimate -> ADP + H+ + Shikimate 5-phosphate  (cytosol)
   Genes: WP_081331314.1

6. 3-phosphoshikimate 1-carboxyvinyltransferase, EC 2.5.1.19
   Phosphoenolpyruvate + Shikimate 5-phosphate <-> 5-O-(1-Carboxyvinyl)-3-phosphoshikimate + Phosphate  (cytosol)
   Genes: WP_081331309.1

7. Chorismate synthase, EC 4.2.3.5
   5-O-(1-Carboxyvinyl)-3-phosphoshikimate -> Chorismate + Phosphate  (cytosol)
   Genes: WP_069154165.1

8. Anthranilate synthase, EC 4.1.3.27
   Chorismate + L-Glutamine -> Anthranilate + L-Glutamate + H+ + Pyruvate  (cytosol)
   Genes: WP_069153565.1 or WP_081330994.1 or (WP_069153564.1 and WP_069153565.1)

9. Anthranilate phosphoribosyltransferase, EC 2.4.2.18
   Anthranilate + 5-Phospho-alpha-D-ribose 1-diphosphate -> Diphosphate + N-(5-Phospho-D-ribosyl)anthranilate  (cytosol)
   Genes: WP_009256452.1 or WP_069153565.1

10. Phosphoribosylanthranilate isomerase (irreversible), EC 5.3.1.24
   N-(5-Phospho-D-ribosyl)anthranilate -> 1-(2-Carboxyphenylamino)-1-deoxy-D-ribulose 5-phosphate  (cytosol)
   Genes: WP_069153567.1

11. Indole-3-glycerol-phosphate synthase, EC 4.1.1.48
   1-(2-Carboxyphenylamino)-1-deoxy-D-ribulose 5-phosphate + H+ -> C'-(3-Indolyl)-glycerol 3-phosphate + CO2 + H2O  (cytosol)
   Genes: WP_069153566.1

12. Tryptophan synthase (indoleglycerol phosphate), EC 4.2.1.20
   C'-(3-Indolyl)-glycerol 3-phosphate + L-Serine -> Glyceraldehyde 3-phosphate + H2O + L-Tryptophan  (cytosol)
   Genes: (BLA28_RS24860 and WP_069153569.1) or (WP_069153568.1 and WP_069153569.1)

13. Tryptophan synthase (indoleglycerol phosphate), EC 4.2.1.20
   C'-(3-Indolyl)-glycerol 3-phosphate -> Glyceraldehyde 3-phosphate + Indole  (cytosol)
   Genes: WP_069153569.1

14. Tryptophan synthase (indole), EC 4.2.1.20
   Indole + L-Serine -> H2O + L-Tryptophan  (cytosol)
   Genes: BLA28_RS24860 or WP_069153568.1

15. Phenylalanine transaminase, EC 2.6.1.9
   2-Oxoglutarate + L-Phenylalanine <-> L-Glutamate + Phenylpyruvate  (cytosol)
   Genes: WP_009251492.1 or WP_009251601.1 or WP_009252776.1 or WP_069151147.1 or WP_069153933.1 or WP_069154795.1

16. Tyrosine transaminase, EC 2.6.1.1, 2.6.1.5, 2.6.1.57
   2-Oxoglutarate + L-Tyrosine <-> 3-(4-Hydroxyphenyl)pyruvate + L-Glutamate  (cytosol)
   Genes: WP_009251492.1 or WP_009251601.1 or WP_009252776.1 or WP_069151147.1 or WP_069154795.1

17. Indolepyruvate ferredoxin oxidoreductase (phenylpyvurate)
   Coenzyme A + Phenylpyruvate + Ferredoxin (oxidized form 4:2) <-> CO2 + H+ + Phenylacetyl-CoA + Ferredoxin (reduced form 4:2)  (cytosol)

18. Indolepyruvate ferredoxin oxidoreductase
   Coenzyme A + Indolepyruvate + Ferredoxin (oxidized form 4:2) <-> CO2 + H+ + Ferredoxin (reduced form 4:2) + S-2-(indol-3-yl)acetyl-CoA  (cytosol)

19. Chorismate mutase, EC 5.4.99.5
   Chorismate -> Prephenate  (cytosol)
   Genes: aroF or BLA28_RS11940 or WP_069154429.1

20. Prephenate dehydrogenase, EC 1.3.1.12
   Nicotinamide adenine dinucleotide + Prephenate -> 3-(4-Hydroxyphenyl)pyruvate + CO2 + Nicotinamide adenine dinucleotide - reduced  (cytosol)
   Genes: WP_069152374.1

21. Prephenate dehydratase, EC 4.2.1.91
   H+ + Prephenate -> CO2 + H2O + Phenylpyruvate  (cytosol)
   Genes: WP_069154429.1

22. Indole 3 pyruvate decarboxylase, EC 4.1.1.74
   H+ + Indolepyruvate <-> CO2 + Indole 3 acetaldehyde  (cytosol)

Subsystem: Tyrosine, Tryptophan, and Phenylalanine Metabolism